Path2Models BMID000000140994: Fatty acid degradation
Organism: Streptococcus oralis (strain Uo5)
5 reactions and 6 genes.
The model assigns no subsystems; reactions are grouped by the KEGG pathway of their KEGG reaction, so a group may be only a fragment of its pathway. Arrows are two-way because the pipeline did not curate directions.

1. butanoyl-CoA:acetyl-CoA C-butanoyltransferase (MNXR343_i), EC 2.3.1.155, 2.3.1.16, 2.3.1.9
   CoA + 3-oxohexanoyl-CoA <=> acetyl-CoA(4-) + butanoyl-CoA  (intracellular)
   Genes: SOR_1947

2. Acetyl-CoA:acetyl-CoA C-acetyltransferase (MNXR341_i), EC 2.3.1.16, 2.3.1.9
   CoA + acetoacetyl-CoA(4-) <=> 2 acetyl-CoA(4-)  (intracellular)
   Genes: SOR_1947

3. primary_alcohol:NAD+ oxidoreductase (MNXR5765_i), EC 1.1.1.1, 1.1.1.71
   H(+) + NADH(2-) + aldehyde <=> NAD(+) + a primary alcohol  (intracellular)
   Genes: SOR_0187 or MetaCyc_GH8G_1098_MONOMER or MetaCyc_GH8G_1794_MONOMER or MetaCyc_GH8G_187_MONOMER

4. (S)-Hydroxydecanoyl-CoA hydro-lyase (MNXR1868_i), EC 4.2.1.17, 4.2.1.74
   H2O + trans-dec-2-enoyl-CoA <=> (S)-3-hydroxydecanoyl-CoA  (intracellular)
   Genes: MetaCyc_GH8G_1609_MONOMER

5. (S)-3-Hydroxybutanoyl-CoA hydro-lyase (MNXR1863_i), EC 4.2.1.-, 4.2.1.116, 4.2.1.17, 4.2.1.55
   H2O + crotonoyl-CoA(4-) <=> (S)-3-hydroxybutanoyl-CoA(4-)  (intracellular)
   Genes: MetaCyc_GH8G_1609_MONOMER